Cardiolipin Biosynthesis CL(i-12:0/a-17:0/i-21:0/i-12:0) (SMP0050366, PW051274)

Organism: Homo sapiens
Category: Disease

Description:
Cardiolipin (CL) is an important component of the inner mitochondrial membrane where it constitutes about 20% of the total lipid composition. It is essential for the optimal function of numerous enzymes that are involved in mitochondrial energy metabolism. (Wikipedia) Cardiolipin biosynthesis occurs mainly in the mitochondria, but there also exists an alternative synthesis route for CDP-diacylglycerol that takes place in the endoplasmic reticulum. This second route may supplement this pathway. All membrane-localized enzymes are coloured dark green in the image. First, dihydroxyacetone phosphate (or glycerone phosphate) from glycolysis is used by the cytosolic enzyme glycerol-3-phosphate dehydrogenase [NAD(+)] to synthesize sn-glycerol 3-phosphate. Second, the mitochondrial outer membrane enzyme glycerol-3-phosphate acyltransferase esterifies an acyl-group to the sn-1 position of sn-glycerol 3-phosphate to form 1-acyl-sn-glycerol 3-phosphate (lysophosphatidic acid or LPA). Third, the enzyme 1-acyl-sn-glycerol-3-phosphate acyltransferase converts LPA into phosphatidic acid (PA or 1,2-diacyl-sn-glycerol 3-phosphate) by esterifying an acyl-group to the sn-2 position of the glycerol backbone. PA is then transferred to the inner mitochondrial membrane to continue cardiolipin synthesis. Fourth, magnesium-dependent phosphatidate cytidylyltransferase catalyzes the conversion of PA into CDP-diacylglycerol. Fifth, CDP-diacylglycerol--glycerol-3-phosphate 3-phosphatidyltransferase synthesizes phosphatidylglycerophosphate (PGP). Sixth, phosphatidylglycerophosphatase and protein-tyrosine phosphatase dephosphorylates PGP to form phosphatidylglycerol (PG). Last, cardiolipin synthase catalyzes the synthesis of cardiolipin by transferring a phosphatidyl group from a second CDP-diacylglycerol to PG. It requires a divalent metal cation cofactor. Newly synthesized cardiolipins undergo remodeling, a process carried out by the enzyme tafazzin. A mutated tafazzin gene disrupts this post-synthetic remodeling and causes Barth syndrome (BTHS), an X-linked human disease (PMID: 16973164). BTHS patients seem to lack acyl specificity and consequently, many potential cardiolipin species can exist (PMID: 16226238).

Proteins:
Phosphatidate cytidylyltransferase 2 (CDS2, O95674); Cardiolipin synthase (CRLS1, Q9UJA2); CDP-diacylglycerol--glycerol-3-phosphate 3-phosphatidyltransferase, mitochondrial (PGS1, Q32NB8); Glycerol-3-phosphate acyltransferase 1, mitochondrial (GPAM, Q9HCL2); Glycerol-3-phosphate dehydrogenase [NAD(+)], cytoplasmic (GPD1, P21695); Phosphatidylglycerophosphatase and protein-tyrosine phosphatase 1 (PTPMT1, Q8WUK0); 1-acyl-sn-glycerol-3-phosphate acyltransferase epsilon (AGPAT5, Q9NUQ2)

Metabolites:
Anteisoheptadecanoyl-CoA; CDP-DG(i-12:0/a-17:0); CDP-DG(i-21:0/i-12:0); CL(i-12:0/a-17:0/i-21:0/i-12:0); Coenzyme A; Cytidine monophosphate; Cytidine triphosphate; Dihydroxyacetone phosphate; Glycerol 3-phosphate; Hydrogen Ion; Isododecanoyl-CoA; LPA(i-12:0/0:0); NAD; NADH; PA(i-12:0/a-17:0); PG(i-12:0/a-17:0); PGP(i-12:0/a-17:0); Phosphate; Pyrophosphate; Water

Reactions and transport:
1. NADH + Dihydroxyacetone phosphate + Hydrogen Ion => NAD + Glycerol 3-phosphate; enzyme: Glycerol-3-phosphate dehydrogenase [NAD(+)], cytoplasmic (GPD1)
2. Isododecanoyl-CoA + Glycerol 3-phosphate => Coenzyme A + LPA(i-12:0/0:0); enzyme: Glycerol-3-phosphate acyltransferase 1, mitochondrial (GPAM)
3. LPA(i-12:0/0:0) + Anteisoheptadecanoyl-CoA => Coenzyme A + PA(i-12:0/a-17:0); enzyme: 1-acyl-sn-glycerol-3-phosphate acyltransferase epsilon (AGPAT5)
4. Cytidine triphosphate + PA(i-12:0/a-17:0) => CDP-DG(i-12:0/a-17:0) + Pyrophosphate; enzyme: Phosphatidate cytidylyltransferase 2 (CDS2); EC 2.7.7.41
5. CDP-DG(i-12:0/a-17:0) + Glycerol 3-phosphate => Cytidine monophosphate + PGP(i-12:0/a-17:0); enzyme: CDP-diacylglycerol--glycerol-3-phosphate 3-phosphatidyltransferase, mitochondrial (PGS1); EC 2.7.8.5
6. Water + PGP(i-12:0/a-17:0) => Phosphate + PG(i-12:0/a-17:0); enzyme: Phosphatidylglycerophosphatase and protein-tyrosine phosphatase 1 (PTPMT1)
7. CDP-DG(i-21:0/i-12:0) + PG(i-12:0/a-17:0) => Cytidine monophosphate + CL(i-12:0/a-17:0/i-21:0/i-12:0); enzyme: Cardiolipin synthase (CRLS1)

Linked pathways:
Glycolysis via Dihydroxyacetone phosphate

References:
PMID 16678169, PMID 21173190, PMID 22409430, PMID 18238778, PMID 16460752, PMID 24549054, PMID 7772607, PMID 14702039, PMID 17974005